De Novo Triacylglycerol Biosynthesis TG(i-24:0/22:0/i-21:0) (SMP0042796, PW043700)

Organism: Homo sapiens
Category: Metabolic

Summary
A triglyceride (TG, triacylglycerol, TAG, or triacylglyceride) is an ester derived from glycerol and three fatty acids. Triglycerides are the main constituents of body fat in humans and other animals, as well as vegetable fat. They are also present in the blood to enable the bidirectional transference of adipose fat and blood glucose from the liver, and are a major component of human skin oils. (Wikipedia) De novo biosynthesis of triglycerides is also known as the phosphatidic acid pathway, and it is mainly associated with the liver and adipose tissue. All membrane-localized enzymes are coloured dark green in the image. First, dihydroxyacetone phosphate (or glycerone phosphate) from glycolysis is used by the cytosolic enzyme glycerol-3-phosphate dehydrogenase [NAD(+)] to synthesize sn-glycerol 3-phosphate. Second, the mitochondrial outer membrane enzyme glycerol-3-phosphate acyltransferase esterifies an acyl-group to the sn-1 position of sn-glycerol 3-phosphate to form 1-acyl-sn-glycerol 3-phosphate (lysophosphatidic acid or LPA). The next three steps are localized to the endoplasmic reticulum membrane. The enzyme 1-acyl-sn-glycerol-3-phosphate acyltransferase converts LPA into phosphatidic acid (1,2-diacyl-sn-glycerol 3-phosphate) by esterifying an acyl-group to the sn-2 position of the glycerol backbone. Next, magnesium-dependent phosphatidate phosphatase catalyzes the conversion of phosphatidic acid into diacylglycerol. Last, the enzyme diacylglycerol O-acyltransferase synthesizes triacylglycerol from diacylglycerol and a fatty acyl-CoA.

Proteins
Glycerol-3-phosphate acyltransferase 1, mitochondrial (GPAM, Q9HCL2); Glycerol-3-phosphate dehydrogenase [NAD(+)], cytoplasmic (GPD1, P21695); 1-acyl-sn-glycerol-3-phosphate acyltransferase alpha (AGPAT1, Q99943); Diacylglycerol O-acyltransferase 1 (DGAT1, O75907); Phosphatidate phosphatase LPIN1 (LPIN1, Q14693)

Metabolites
Coenzyme A; DG(i-24:0/22:0/0:0); Dihydroxyacetone phosphate; Docosanoyl-CoA; Glycerol 3-phosphate; Hydrogen Ion; Isoheneicosanoyl-CoA; Isotetracosanoyl-CoA; LPA(i-24:0/0:0); NAD; NADH; PA(i-24:0/22:0); Phosphate; TG(i-24:0/22:0/i-21:0); Water

Reactions and transport
1. NADH + Dihydroxyacetone phosphate + Hydrogen Ion => NAD + Glycerol 3-phosphate; catalyst: Glycerol-3-phosphate dehydrogenase [NAD(+)], cytoplasmic (GPD1)
2. Isotetracosanoyl-CoA + Glycerol 3-phosphate => Coenzyme A + LPA(i-24:0/0:0); catalyst: Glycerol-3-phosphate acyltransferase 1, mitochondrial (GPAM)
3. LPA(i-24:0/0:0) + Docosanoyl-CoA => Coenzyme A + PA(i-24:0/22:0); catalyst: 1-acyl-sn-glycerol-3-phosphate acyltransferase alpha (AGPAT1)
4. Water + PA(i-24:0/22:0) => DG(i-24:0/22:0/0:0) + Phosphate; catalyst: Phosphatidate phosphatase LPIN1 (LPIN1)
5. Isoheneicosanoyl-CoA + DG(i-24:0/22:0/0:0) => Coenzyme A + TG(i-24:0/22:0/i-21:0); catalyst: Diacylglycerol O-acyltransferase 1 (DGAT1)

Linked pathways
Glycolysis via Dihydroxyacetone phosphate

References
PMID 18238778, PMID 21873652, PMID 16214399, PMID 8944226, PMID 24549054, PMID 7772607, PMID 14702039, PMID 17974005